Exchange reaction in an organism or community that the file does not name
Subsystem of workspaceTestingODEs26thAug (franciscozorrilla/Chalmers-iGEM2018), a genome-scale metabolic model of an organism or community that the file does not name. It holds 11 reactions.
The model file names no subsystems; reactions are grouped by the subsystem or pathway that their identifiers have in BiGG, VMH, KEGG or MetaCyc, so a group may be only a fragment of its pathway.

Boundary reactions, system, enters the system: Acetate; Ammonium; Phosphate; Hydrogen sulfide; H2; CO2.
Boundary reactions, system, both ways: H2O.
Boundary reactions, system, leaves the system: Biomass_msi; Methane.
Boundary reactions, system, closed by default: Methanol; Ethanol.